A KEGG organism pathway
Organism: Azoarcus sp. KH32C (Prokaryotes > Bacteria > Betaproteobacteria > Azoarcus)
The steps and any description are KEGG's general ones. This genome's genes are matched to them by orthology.

Reaction sequence 1:
1. Sulfate => Adenylyl sulfate. ATP + Sulfate <=> Diphosphate + Adenylyl sulfate (R00529, EC 2.7.7.4). Catalysed by bifunctional enzyme CysN/CysC: cysC_cysN (AZKH_3584); sulfate adenylyltransferase subunit 1: cysN (AZKH_4286); sulfate adenylyltransferase subunit 2: cysD (AZKH_3585), cysD (AZKH_4285).
2. Adenylyl sulfate => 3'-Phosphoadenylyl sulfate. ATP + Adenylyl sulfate <=> ADP + 3'-Phosphoadenylyl sulfate (R00509, EC 2.7.1.25). Catalysed by bifunctional enzyme CysN/CysC: cysC_cysN.
3. 3'-Phosphoadenylyl sulfate => Sulfite. Thioredoxin + 3'-Phosphoadenylyl sulfate <=> Thioredoxin disulfide + Sulfite + Adenosine 3',5'-bisphosphate (R02021, EC 1.8.4.8). Catalysed by phosphoadenosine phosphosulfate reductase: cysH (AZKH_4284).
4. Sulfite => Hydrogen sulfide. Hydrogen sulfide + 3 NADP+ + 3 H2O <=> Sulfite + 3 NADPH + 3 H+ (R00858, EC 1.8.1.2). Catalysed by sulfite reductase (NADPH) hemoprotein beta-component: AZKH_2620, cysI (AZKH_4282).

Further reactions:
  Thiosulfate => Tetrathionate. 2 Thiosulfate + 2 Ferricytochrome c <=> Tetrathionate + 2 Ferrocytochrome c (R00029, EC 1.8.2.2). Catalysed by thiosulfate dehydrogenase: AZKH_3809, AZKH_4494.
  Thiosulfate => Sulfate. Thiosulfate + 5 H2O + 8 Ferricytochrome c <=> 2 Sulfate + 8 Ferrocytochrome c + 10 H+ (R10151). Catalysed by sulfur-oxidizing protein SoxY: soxY (AZKH_1227), AZKH_1556, AZKH_p0253; sulfur-oxidizing protein SoxZ: soxZ (AZKH_1228).
  Hydrogen sulfide => Sulfur. Hydrogen sulfide + 2 Ferricytochrome c <=> Sulfur + 2 Ferrocytochrome c + 2 H+ (R09499, EC 1.8.2.3). Catalysed by sulfide dehydrogenase [flavocytochrome c] flavoprotein chain: soxF (AZKH_1225); cytochrome subunit of sulfide dehydrogenase: soxE (AZKH_1226).
  Hydrogen sulfide => L-Cysteine. O-Acetyl-L-serine + Hydrogen sulfide <=> L-Cysteine + Acetate (R00897, EC 2.5.1.47). Catalysed by cysteine synthase: cysK (AZKH_3261).

Name of this pathway: Sulfur cycle - Azoarcus sp. KH32C
KEGG pathway aza01320
Class: Pathway map

Modules complete in this genome:
  Cysteine biosynthesis, serine => cysteine (M00021)
  Sulfide oxidation, sulfide => sulfur (M00985)
